A KEGG organism pathway
Organism: Arthrobacter citreus (Prokaryotes > Bacteria > Actinomycetota > Arthrobacter) (part 1 of 3)
Projected from a reference pathway through KEGG orthologs, so not all of it need apply to this organism.

[Reaction sequence 1]
Step 1: Pyruvate <=> (S)-2-Acetolactate. (S)-2-Acetolactate + CO2 <=> 2 Pyruvate (R00226, EC 2.2.1.6). Catalysed by acetolactate synthase I/II/III large subunit: ilvB (HPK19_06875), HPK19_11370, HPK19_19960; acetolactate synthase I/III small subunit: ilvN (HPK19_06870).
Step 2: (S)-2-Acetolactate <=> 3-Hydroxy-3-methyl-2-oxobutanoic acid (R05071, EC 1.1.1.86). Catalysed by ketol-acid reductoisomerase: ilvC (HPK19_06865).
Step 3: 3-Hydroxy-3-methyl-2-oxobutanoic acid <=> (R)-2,3-Dihydroxy-3-methylbutanoate. (R)-2,3-Dihydroxy-3-methylbutanoate + NADP+ <=> 3-Hydroxy-3-methyl-2-oxobutanoic acid + NADPH + H+ (R04440, EC 1.1.1.86). Catalysed by ketol-acid reductoisomerase: ilvC.
  Alternative to steps 2-3: (S)-2-Acetolactate => (R)-2,3-Dihydroxy-3-methylbutanoate. (R)-2,3-Dihydroxy-3-methylbutanoate + NADP+ <=> (S)-2-Acetolactate + NADPH + H+ (R04439, EC 1.1.1.86). Catalysed by ketol-acid reductoisomerase: ilvC.
Step 4: (R)-2,3-Dihydroxy-3-methylbutanoate <=> 3-Methyl-2-oxobutanoic acid. (R)-2,3-Dihydroxy-3-methylbutanoate <=> 3-Methyl-2-oxobutanoic acid + H2O (R04441, EC 4.2.1.9). Catalysed by dihydroxy-acid dehydratase: ilvD (HPK19_06880).
Step 5: 3-Methyl-2-oxobutanoic acid <=> L-Valine. L-Valine + 2-Oxoglutarate <=> 3-Methyl-2-oxobutanoic acid + L-Glutamate (R01214, EC 2.6.1.42). Catalysed by branched-chain amino acid aminotransferase: ilvE (HPK19_06885).
Step 6: New starting compound: 2-Oxobutanoate <=> (S)-2-Aceto-2-hydroxybutanoate. Pyruvate + 2-Oxobutanoate <=> (S)-2-Aceto-2-hydroxybutanoate + CO2 (R08648, EC 2.2.1.6). Catalysed by acetolactate synthase I/II/III large subunit: ilvB, HPK19_11370, HPK19_19960; acetolactate synthase I/III small subunit: ilvN.
Step 7: (S)-2-Aceto-2-hydroxybutanoate <=> (R)-3-Hydroxy-3-methyl-2-oxopentanoate (R05069, EC 1.1.1.86). Catalysed by ketol-acid reductoisomerase: ilvC.
Step 8: (R)-3-Hydroxy-3-methyl-2-oxopentanoate <=> (R)-2,3-Dihydroxy-3-methylpentanoate. (R)-2,3-Dihydroxy-3-methylpentanoate + NADP+ <=> (R)-3-Hydroxy-3-methyl-2-oxopentanoate + NADPH + H+ (R05068, EC 1.1.1.86). Catalysed by ketol-acid reductoisomerase: ilvC.
Step 9: (R)-2,3-Dihydroxy-3-methylpentanoate <=> (S)-3-Methyl-2-oxopentanoic acid. (R)-2,3-Dihydroxy-3-methylpentanoate <=> (S)-3-Methyl-2-oxopentanoic acid + H2O (R05070, EC 4.2.1.9). Catalysed by dihydroxy-acid dehydratase: ilvD.
Step 10: (S)-3-Methyl-2-oxopentanoic acid <=> L-Isoleucine. L-Isoleucine + 2-Oxoglutarate <=> (S)-3-Methyl-2-oxopentanoic acid + L-Glutamate (R02199, EC 2.6.1.42). Catalysed by branched-chain amino acid aminotransferase: ilvE.

[Reaction sequence 2]
Step 1: 5-Phospho-alpha-D-ribose 1-diphosphate <=> 1-(5-Phospho-D-ribosyl)-ATP. 1-(5-Phospho-D-ribosyl)-ATP + Diphosphate <=> ATP + 5-Phospho-alpha-D-ribose 1-diphosphate (R01071, EC 2.4.2.17). Catalysed by ATP phosphoribosyltransferase: HPK19_09110; ATP phosphoribosyltransferase regulatory subunit: HPK19_09115.
Step 2: 1-(5-Phospho-D-ribosyl)-ATP <=> Phosphoribosyl-AMP. 1-(5-Phospho-D-ribosyl)-ATP + H2O <=> Phosphoribosyl-AMP + Diphosphate (R04035, EC 3.6.1.31). Catalysed by phosphoribosyl-AMP cyclohydrolase / phosphoribosyl-ATP pyrophosphohydrolase: HPK19_09080.
Step 3: Phosphoribosyl-AMP <=> 5-(5-Phospho-D-ribosylaminoformimino)-1-(5-phosphoribosyl)-imidazole-4-carboxamide. Phosphoribosyl-AMP + H2O <=> 5-(5-Phospho-D-ribosylaminoformimino)-1-(5-phosphoribosyl)-imidazole-4-carboxamide (R04037, EC 3.5.4.19). Catalysed by phosphoribosyl-AMP cyclohydrolase / phosphoribosyl-ATP pyrophosphohydrolase: HPK19_09080.
Step 4: 5-(5-Phospho-D-ribosylaminoformimino)-1-(5-phosphoribosyl)-imidazole-4-carboxamide <=> N-(5'-Phospho-D-1'-ribulosylformimino)-5-amino-1-(5''-phospho-D-ribosyl)-4-imidazolecarboxamide (R04640, EC 5.3.1.16). Catalysed by phosphoribosylformimino-5-aminoimidazole carboxamide ribotide isomerase: hisA (HPK19_09090).
Step 5: N-(5'-Phospho-D-1'-ribulosylformimino)-5-amino-1-(5''-phospho-D-ribosyl)-4-imidazolecarboxamide <=> D-erythro-1-(Imidazol-4-yl)glycerol 3-phosphate. N-(5'-Phospho-D-1'-ribulosylformimino)-5-amino-1-(5''-phospho-D-ribosyl)-4-imidazolecarboxamide + L-Glutamine <=> D-erythro-1-(Imidazol-4-yl)glycerol 3-phosphate + 1-(5'-Phosphoribosyl)-5-amino-4-imidazolecarboxamide + L-Glutamate (R04558, EC 4.3.2.10). Catalysed by imidazole glycerol-phosphate synthase subunit HisF: hisF (HPK19_09085); imidazole glycerol-phosphate synthase subunit HisH: hisH (HPK19_09095).
Step 6: D-erythro-1-(Imidazol-4-yl)glycerol 3-phosphate <=> 3-(Imidazol-4-yl)-2-oxopropyl phosphate. D-erythro-1-(Imidazol-4-yl)glycerol 3-phosphate <=> 3-(Imidazol-4-yl)-2-oxopropyl phosphate + H2O (R03457, EC 4.2.1.19). Catalysed by imidazoleglycerol-phosphate dehydratase: hisB (HPK19_09100).
Step 7: 3-(Imidazol-4-yl)-2-oxopropyl phosphate <=> L-Histidinol phosphate. L-Histidinol phosphate + 2-Oxoglutarate <=> 3-(Imidazol-4-yl)-2-oxopropyl phosphate + L-Glutamate (R03243, EC 2.6.1.9). Catalysed by histidinol-phosphate aminotransferase: HPK19_09165.
Step 8: L-Histidinol phosphate <=> L-Histidinol. L-Histidinol phosphate + H2O <=> L-Histidinol + Orthophosphate (R03013, EC 3.1.3.15). Catalysed by histidinol-phosphatase (PHP family): hisJ (HPK19_09075).
Step 9: L-Histidinol <=> L-Histidinal. L-Histidinol + NAD+ <=> L-Histidinal + NADH + H+ (R03012, EC 1.1.1.23). Catalysed by histidinol dehydrogenase: hisD (HPK19_09105).
Step 10: L-Histidinal <=> L-Histidine. L-Histidinal + H2O + NAD+ <=> L-Histidine + NADH + H+ (R01163, EC 1.1.1.23). Catalysed by histidinol dehydrogenase: hisD.

[Reaction sequence 3]
Step 1: GTP <=> 2,5-Diamino-6-(5-phospho-D-ribosylamino)pyrimidin-4(3H)-one. GTP + 4 H2O <=> Formate + 2,5-Diamino-6-(5-phospho-D-ribosylamino)pyrimidin-4(3H)-one + 2 Orthophosphate (R00425, EC 3.5.4.25). Catalysed by GTP cyclohydrolase II: HPK19_13250; 3,4-dihydroxy 2-butanone 4-phosphate synthase / GTP cyclohydrolase II: HPK19_13990.
Step 2: 2,5-Diamino-6-(5-phospho-D-ribosylamino)pyrimidin-4(3H)-one <=> 5-Amino-6-(5'-phosphoribosylamino)uracil. 2,5-Diamino-6-(5-phospho-D-ribosylamino)pyrimidin-4(3H)-one + H2O <=> 5-Amino-6-(5'-phosphoribosylamino)uracil + Ammonia (R03459, EC 3.5.4.26). Catalysed by diaminohydroxyphosphoribosylaminopyrimidine deaminase / 5-amino-6-(5-phosphoribosylamino)uracil reductase: ribD (HPK19_13245).
Step 3: 5-Amino-6-(5'-phosphoribosylamino)uracil <=> 5-Amino-6-(5'-phospho-D-ribitylamino)uracil. 5-Amino-6-(5'-phospho-D-ribitylamino)uracil + NADP+ <=> 5-Amino-6-(5'-phosphoribosylamino)uracil + NADPH + H+ (R03458, EC 1.1.1.193). Catalysed by diaminohydroxyphosphoribosylaminopyrimidine deaminase / 5-amino-6-(5-phosphoribosylamino)uracil reductase: ribD.
Step 4: 5-Amino-6-(5'-phospho-D-ribitylamino)uracil <=> 5-Amino-6-(1-D-ribitylamino)uracil. 5-Amino-6-(5'-phospho-D-ribitylamino)uracil + H2O <=> 5-Amino-6-(1-D-ribitylamino)uracil + Orthophosphate (R07280, EC 3.1.3.104). Catalysed by 5-amino-6-(5-phospho-D-ribitylamino)uracil phosphatase: HPK19_12140.
Step 5: New starting compound: D-Ribulose 5-phosphate <=> L-3,4-Dihydroxybutan-2-one 4-phosphate. D-Ribulose 5-phosphate <=> L-3,4-Dihydroxybutan-2-one 4-phosphate + Formate (R07281, EC 4.1.99.12). Catalysed by 3,4-dihydroxy 2-butanone 4-phosphate synthase / GTP cyclohydrolase II: HPK19_13990.
Step 6: 5-Amino-6-(1-D-ribitylamino)uracil + L-3,4-Dihydroxybutan-2-one 4-phosphate <=> 6,7-Dimethyl-8-(D-ribityl)lumazine. 5-Amino-6-(1-D-ribitylamino)uracil + L-3,4-Dihydroxybutan-2-one 4-phosphate <=> 6,7-Dimethyl-8-(D-ribityl)lumazine + 2 H2O + Orthophosphate (R04457, EC 2.5.1.78). Catalysed by 6,7-dimethyl-8-ribityllumazine synthase: HPK19_13985.
Step 7: 6,7-Dimethyl-8-(D-ribityl)lumazine <=> Riboflavin. 2 6,7-Dimethyl-8-(D-ribityl)lumazine <=> Riboflavin + 5-Amino-6-(1-D-ribitylamino)uracil (R00066, EC 2.5.1.9). Catalysed by riboflavin synthase: ribE (HPK19_13995).
Step 8: Riboflavin <=> FMN. ATP + Riboflavin <=> ADP + FMN (R00549, EC 2.7.1.26). Catalysed by riboflavin kinase / FMN adenylyltransferase: ribF (HPK19_09445).
Step 9: FMN <=> FAD. ATP + FMN <=> Diphosphate + FAD (R00161, EC 2.7.7.2). Catalysed by riboflavin kinase / FMN adenylyltransferase: ribF.

[Reaction sequence 4]
Step 1: Chorismate <=> Isochorismate (R01717, EC 5.4.4.2). Catalysed by menaquinone-specific isochorismate synthase: HPK19_21840.
Step 2: Isochorismate <=> 2-Succinyl-5-enolpyruvyl-6-hydroxy-3-cyclohexene-1-carboxylate. Isochorismate + 2-Oxoglutarate <=> 2-Succinyl-5-enolpyruvyl-6-hydroxy-3-cyclohexene-1-carboxylate + CO2 (R08165, EC 2.2.1.9). Catalysed by 2-succinyl-5-enolpyruvyl-6-hydroxy-3-cyclohexene-1-carboxylate synthase: menD (HPK19_21845).
Step 3: 2-Succinyl-5-enolpyruvyl-6-hydroxy-3-cyclohexene-1-carboxylate <=> (1R,6R)-6-Hydroxy-2-succinylcyclohexa-2,4-diene-1-carboxylate. 2-Succinyl-5-enolpyruvyl-6-hydroxy-3-cyclohexene-1-carboxylate <=> (1R,6R)-6-Hydroxy-2-succinylcyclohexa-2,4-diene-1-carboxylate + Pyruvate (R08166, EC 4.2.99.20). Catalysed by 2-succinyl-6-hydroxy-2,4-cyclohexadiene-1-carboxylate synthase: menH (HPK19_21850).
Step 4: (1R,6R)-6-Hydroxy-2-succinylcyclohexa-2,4-diene-1-carboxylate <=> 2-Succinylbenzoate. 2-Succinylbenzoate + H2O <=> (1R,6R)-6-Hydroxy-2-succinylcyclohexa-2,4-diene-1-carboxylate (R04031, EC 4.2.1.113). Catalysed by o-succinylbenzoate synthase: menC (HPK19_02085), menC (HPK19_10920), menC (HPK19_21865).
Step 5: 2-Succinylbenzoate <=> 2-Succinylbenzoyl-CoA. ATP + 2-Succinylbenzoate + CoA <=> AMP + Diphosphate + 2-Succinylbenzoyl-CoA (R04030, EC 6.2.1.26). Catalysed by o-succinylbenzoate---CoA ligase: HPK19_21860.
Step 6: 2-Succinylbenzoyl-CoA <=> 1,4-Dihydroxy-2-naphthoyl-CoA. 2-Succinylbenzoyl-CoA <=> 1,4-Dihydroxy-2-naphthoyl-CoA + H2O (R07263, EC 4.1.3.36). Catalysed by naphthoate synthase: menB (HPK19_21855).
Step 7: 1,4-Dihydroxy-2-naphthoyl-CoA <=> 1,4-Dihydroxy-2-naphthoate. 1,4-Dihydroxy-2-naphthoyl-CoA + H2O <=> 1,4-Dihydroxy-2-naphthoate + CoA (R07262, EC 3.1.2.28). Catalysed by 1,4-dihydroxy-2-naphthoyl-CoA hydrolase: HPK19_15005.
Step 8: 1,4-Dihydroxy-2-naphthoate + all-trans-Polyprenyl diphosphate <=> Demethylmenaquinol. all-trans-Polyprenyl diphosphate + 1,4-Dihydroxy-2-naphthoate <=> Demethylmenaquinol + Diphosphate + CO2 (R10757, EC 2.5.1.74). Catalysed by 1,4-dihydroxy-2-naphthoate polyprenyltransferase: HPK19_21835.
Step 9: Demethylmenaquinol <=> Menaquinol. Demethylmenaquinol + S-Adenosyl-L-methionine <=> Menaquinol + S-Adenosyl-L-homocysteine (R09736, EC 2.1.1.163). Catalysed by demethylmenaquinone methyltransferase / 2-methoxy-6-polyprenyl-1,4-benzoquinol methylase: HPK19_02910.

[Reaction sequence 5]
Step 1: L-Glutamyl-tRNA(Glu) <=> (S)-4-Amino-5-oxopentanoate. L-Glutamyl-tRNA(Glu) + NADPH + H+ <=> (S)-4-Amino-5-oxopentanoate + tRNA(Glu) + NADP+ (R04109, EC 1.2.1.70). Catalysed by glutamyl-tRNA reductase: HPK19_23345.
Step 2: (S)-4-Amino-5-oxopentanoate <=> 5-Aminolevulinate. 5-Aminolevulinate <=> (S)-4-Amino-5-oxopentanoate (R02272, EC 5.4.3.8). Catalysed by glutamate-1-semialdehyde 2,1-aminomutase: HPK19_21600, hemL (HPK19_23370).
Step 3: 5-Aminolevulinate <=> Porphobilinogen. 2 5-Aminolevulinate <=> Porphobilinogen + 2 H2O (R00036, EC 4.2.1.24). Catalysed by porphobilinogen synthase: hemB (HPK19_23365).
Step 4: Porphobilinogen <=> Hydroxymethylbilane. 4 Porphobilinogen + H2O <=> Hydroxymethylbilane + 4 Ammonia (R00084, EC 2.5.1.61). Catalysed by hydroxymethylbilane synthase: hemC (HPK19_23355).
Step 5: Hydroxymethylbilane <=> Uroporphyrinogen III. Hydroxymethylbilane <=> Uroporphyrinogen III + H2O (R03165, EC 4.2.1.75). Catalysed by uroporphyrinogen-III synthase: HPK19_23360; uroporphyrinogen III methyltransferase / synthase: cobA (HPK19_05290).
Step 6: Uroporphyrinogen III <=> Precorrin 2. 2 S-Adenosyl-L-methionine + Uroporphyrinogen III <=> 2 S-Adenosyl-L-homocysteine + Precorrin 2 (R03194, EC 2.1.1.107). Catalysed by uroporphyrin-III C-methyltransferase: cobA (HPK19_01475); uroporphyrinogen III methyltransferase / synthase: cobA.
Step 7: Precorrin 2 <=> Sirohydrochlorin. Precorrin 2 + NAD+ <=> Sirohydrochlorin + NADH + H+ (R03947, EC 1.3.1.76). Catalysed by precorrin-2 dehydrogenase: HPK19_17340.
Step 8: Sirohydrochlorin <=> Siroheme. Siroheme + 2 H+ <=> Fe2+ + Sirohydrochlorin (R02864, EC 4.99.1.4). Catalysed by sirohydrochlorin ferrochelatase: HPK19_01470, HPK19_05295.

[Reaction sequence 6]
Step 1: Phosphoenolpyruvate + D-Erythrose 4-phosphate <=> 2-Dehydro-3-deoxy-D-arabino-heptonate 7-phosphate. Phosphoenolpyruvate + D-Erythrose 4-phosphate + H2O <=> 2-Dehydro-3-deoxy-D-arabino-heptonate 7-phosphate + Orthophosphate (R01826, EC 2.5.1.54). Catalysed by 3-deoxy-7-phosphoheptulonate synthase / chorismate mutase: HPK19_22520, HPK19_23880.
Step 2: 2-Dehydro-3-deoxy-D-arabino-heptonate 7-phosphate <=> 3-Dehydroquinate. 2-Dehydro-3-deoxy-D-arabino-heptonate 7-phosphate <=> 3-Dehydroquinate + Orthophosphate (R03083, EC 4.2.3.4). Catalysed by 3-dehydroquinate synthase: HPK19_02930.
Step 3: 3-Dehydroquinate <=> 3-Dehydroshikimate. 3-Dehydroquinate <=> 3-Dehydroshikimate + H2O (R03084, EC 4.2.1.10). Catalysed by 3-dehydroquinate dehydratase II: aroQ (HPK19_01560).
Step 4: 3-Dehydroshikimate <=> Shikimate. Shikimate + NADP+ <=> 3-Dehydroshikimate + NADPH + H+ (R02413, EC 1.1.1.25). Catalysed by shikimate dehydrogenase: aroE (HPK19_23945).
Step 5: Shikimate <=> Shikimate 3-phosphate. ATP + Shikimate <=> ADP + Shikimate 3-phosphate (R02412, EC 2.7.1.71). Catalysed by shikimate kinase: HPK19_01400.
Step 6: Shikimate 3-phosphate <=> 5-O-(1-Carboxyvinyl)-3-phosphoshikimate. Phosphoenolpyruvate + Shikimate 3-phosphate <=> Orthophosphate + 5-O-(1-Carboxyvinyl)-3-phosphoshikimate (R03460, EC 2.5.1.19). Catalysed by 3-phosphoshikimate 1-carboxyvinyltransferase: aroA (HPK19_02935).
Step 7: 5-O-(1-Carboxyvinyl)-3-phosphoshikimate <=> Chorismate. 5-O-(1-Carboxyvinyl)-3-phosphoshikimate <=> Chorismate + Orthophosphate (R01714, EC 4.2.3.5). Catalysed by chorismate synthase: aroC (HPK19_02925).

[Reaction sequence 7]
Step 1: Chorismate <=> Anthranilate. Chorismate + Ammonia <=> Anthranilate + Pyruvate + H2O (R00985, EC 4.1.3.27). Catalysed by anthranilate synthase component I: trpE (HPK19_16335); anthranilate synthase component II: HPK19_16330. Alternatively: Chorismate + L-Glutamine <=> Anthranilate + Pyruvate + L-Glutamate (R00986, EC 4.1.3.27). Catalysed by anthranilate synthase component I: trpE; anthranilate synthase component II: HPK19_16330.
Step 2: Anthranilate <=> N-(5-Phospho-D-ribosyl)anthranilate. N-(5-Phospho-D-ribosyl)anthranilate + Diphosphate <=> Anthranilate + 5-Phospho-alpha-D-ribose 1-diphosphate (R01073, EC 2.4.2.18). Catalysed by anthranilate phosphoribosyltransferase: trpD (HPK19_16325).
Step 3: N-(5-Phospho-D-ribosyl)anthranilate <=> 1-(2-Carboxyphenylamino)-1-deoxy-D-ribulose 5-phosphate (R03509, EC 5.3.1.24). Catalysed by phosphoribosylanthranilate isomerase: HPK19_16315.
Step 4: 1-(2-Carboxyphenylamino)-1-deoxy-D-ribulose 5-phosphate <=> Indoleglycerol phosphate. 1-(2-Carboxyphenylamino)-1-deoxy-D-ribulose 5-phosphate <=> Indoleglycerol phosphate + CO2 + H2O (R03508, EC 4.1.1.48). Catalysed by indole-3-glycerol phosphate synthase: trpC (HPK19_16320).
Step 5: Indoleglycerol phosphate <=> L-Tryptophan. L-Serine + Indoleglycerol phosphate <=> L-Tryptophan + D-Glyceraldehyde 3-phosphate + H2O (R02722, EC 4.2.1.20). Catalysed by tryptophan synthase alpha chain: HPK19_16305; tryptophan synthase beta chain: trpB (HPK19_16310).

[Reaction sequence 8]
Step 1: Acetyl-CoA + Oxaloacetate <=> Citrate. Citrate + CoA <=> Acetyl-CoA + H2O + Oxaloacetate (R00351, EC 2.3.3.1, 2.3.3.5). Catalysed by citrate synthase: citZ (HPK19_22795).
Step 2: Citrate <=> cis-Aconitate. Citrate <=> cis-Aconitate + H2O (R01325, EC 4.2.1.3). Catalysed by aconitate hydratase: acnA (HPK19_07375).
Step 3: cis-Aconitate <=> Isocitrate. Isocitrate <=> cis-Aconitate + H2O (R01900, EC 4.2.1.3). Catalysed by aconitate hydratase: acnA.
Step 4: Isocitrate <=> Glyoxylate. Isocitrate <=> Succinate + Glyoxylate (R00479, EC 4.1.3.1). Catalysed by isocitrate/methylisocitrate lyase: aceA (HPK19_12285).
Step 5: Acetyl-CoA + Glyoxylate <=> (S)-Malate. (S)-Malate + CoA <=> Acetyl-CoA + H2O + Glyoxylate (R00472, EC 2.3.3.9). Catalysed by malate synthase: aceB (HPK19_12290).
Step 6: (S)-Malate <=> Oxaloacetate. (S)-Malate + NAD+ <=> Oxaloacetate + NADH + H+ (R00342, EC 1.1.1.37). Catalysed by malate dehydrogenase: mdh (HPK19_22805).

[Reaction sequence 9]
Step 1: L-Aspartate <=> 4-Phospho-L-aspartate. ATP + L-Aspartate <=> ADP + 4-Phospho-L-aspartate (R00480, EC 2.7.2.4). Catalysed by aspartate kinase: HPK19_01455, dapG (HPK19_09385), HPK19_23165.
Step 2: 4-Phospho-L-aspartate <=> L-Aspartate 4-semialdehyde. L-Aspartate 4-semialdehyde + Orthophosphate + NADP+ <=> 4-Phospho-L-aspartate + NADPH + H+ (R02291, EC 1.2.1.11). Catalysed by aspartate-semialdehyde dehydrogenase: asd (HPK19_09390).
Step 3: L-Aspartate 4-semialdehyde <=> L-Homoserine. L-Homoserine + NAD+ <=> L-Aspartate 4-semialdehyde + NADH + H+ (R01773, EC 1.1.1.3). Catalysed by homoserine dehydrogenase: HPK19_06595. Alternatively: L-Homoserine + NADP+ <=> L-Aspartate 4-semialdehyde + NADPH + H+ (R01775, EC 1.1.1.3). Catalysed by homoserine dehydrogenase: HPK19_06595.
Step 4: L-Homoserine <=> O-Phospho-L-homoserine. ATP + L-Homoserine <=> ADP + O-Phospho-L-homoserine (R01771, EC 2.7.1.39). Catalysed by homoserine kinase: HPK19_06585.
Step 5: O-Phospho-L-homoserine <=> L-Threonine. O-Phospho-L-homoserine + H2O <=> L-Threonine + Orthophosphate (R01466, EC 4.2.3.1). Catalysed by threonine synthase: HPK19_06590.

[Reaction sequence 10]
Step 1: L-Valine <=> 3-Methyl-2-oxobutanoic acid. Reaction R01214 (ilvE), as in step 5 of reaction sequence 1.
Step 2: 3-Methyl-2-oxobutanoic acid <=> 2-Dehydropantoate. 5,10-Methylenetetrahydrofolate + 3-Methyl-2-oxobutanoic acid + H2O <=> Tetrahydrofolate + 2-Dehydropantoate (R01226, EC 2.1.2.11). Catalysed by 3-methyl-2-oxobutanoate hydroxymethyltransferase: panB (HPK19_03020).
Step 3: 2-Dehydropantoate <=> (R)-Pantoate. (R)-Pantoate + NADP+ <=> 2-Dehydropantoate + NADPH + H+ (R02472, EC 1.1.1.169). Catalysed by 2-dehydropantoate 2-reductase: HPK19_09125, HPK19_10085, panE (HPK19_16120).
Step 4: New starting compound: L-Aspartate <=> beta-Alanine. L-Aspartate <=> beta-Alanine + CO2 (R00489, EC 4.1.1.11). Catalysed by aspartate 1-decarboxylase: panD (HPK19_03030).
Step 5: (R)-Pantoate + beta-Alanine <=> Pantothenate. ATP + (R)-Pantoate + beta-Alanine <=> AMP + Diphosphate + Pantothenate (R02473, EC 6.3.2.1). Catalysed by pantoate--beta-alanine ligase: HPK19_03025.

[Reaction sequence 11]
Step 1: 3-Methyl-2-oxobutanoic acid + Acetyl-CoA <=> alpha-Isopropylmalate. alpha-Isopropylmalate + CoA <=> Acetyl-CoA + 3-Methyl-2-oxobutanoic acid + H2O (R01213, EC 2.3.3.13). Catalysed by 2-isopropylmalate synthase: HPK19_06860.
Step 2: alpha-Isopropylmalate <=> (2R,3S)-3-Isopropylmalate. alpha-Isopropylmalate <=> 2-Isopropylmaleate + H2O (R03968, EC 4.2.1.33). Catalysed by 3-isopropylmalate/(R)-2-methylmalate dehydratase large subunit: leuC (HPK19_06850); 3-isopropylmalate/(R)-2-methylmalate dehydratase small subunit: leuD (HPK19_06845). Then: (2R,3S)-3-Isopropylmalate <=> 2-Isopropylmaleate + H2O (R04001, EC 4.2.1.33). Catalysed by 3-isopropylmalate/(R)-2-methylmalate dehydratase large subunit: leuC; 3-isopropylmalate/(R)-2-methylmalate dehydratase small subunit: leuD.
Step 3: (2R,3S)-3-Isopropylmalate => 4-Methyl-2-oxopentanoate. (2R,3S)-3-Isopropylmalate + NAD+ <=> (2S)-2-Isopropyl-3-oxosuccinate + NADH + H+ (R04426, EC 1.1.1.85). Catalysed by 3-isopropylmalate dehydrogenase: leuB (HPK19_06855). Then: 4-Methyl-2-oxopentanoate + CO2 <=> (2S)-2-Isopropyl-3-oxosuccinate (R01652). Non-enzymatic.

[Reaction sequence 12]
Step 1: D-Glucose 1-phosphate <=> dTDP-glucose. dTTP + D-Glucose 1-phosphate <=> Diphosphate + dTDP-glucose (R02328, EC 2.7.7.24). Catalysed by glucose-1-phosphate thymidylyltransferase: rfbA (HPK19_20680).
Step 2: dTDP-glucose <=> dTDP-4-oxo-6-deoxy-D-glucose. dTDP-glucose <=> dTDP-4-oxo-6-deoxy-D-glucose + H2O (R06513, EC 4.2.1.46). Catalysed by dTDP-glucose 4,6-dehydratase: rfbB (HPK19_20695).
Step 3: dTDP-4-oxo-6-deoxy-D-glucose <=> dTDP-4-dehydro-beta-L-rhamnose (R06514, EC 5.1.3.13). Catalysed by dTDP-4-dehydrorhamnose 3,5-epimerase: rfbC (HPK19_20685).
Step 4: dTDP-4-dehydro-beta-L-rhamnose <=> dTDP-L-rhamnose. dTDP-L-rhamnose + NADP+ <=> dTDP-4-dehydro-beta-L-rhamnose + NADPH + H+ (R02777, EC 1.1.1.133). Catalysed by dTDP-4-dehydrorhamnose reductase: rfbD (HPK19_20690), HPK19_23095.

[Reaction sequence 13]
Step 1: L-Serine <=> O-Acetyl-L-serine. L-Serine + Acetyl-CoA <=> O-Acetyl-L-serine + CoA (R00586, EC 2.3.1.30). Catalysed by serine O-acetyltransferase: cysE (HPK19_18465).
Step 2: O-Acetyl-L-serine + Hydrogen sulfide <=> L-Cysteine. O-Acetyl-L-serine + Hydrogen sulfide <=> L-Cysteine + Acetate (R00897, EC 2.5.1.47). Catalysed by cysteine synthase: cysK (HPK19_18280).

[Reaction sequence 14 (genes listed for only part of it)]
Step 1: L-Glutamate <=> L-Glutamyl-tRNA(Glu). Reaction R05578. No gene is listed for this step.
Step 2: L-Glutamyl-tRNA(Glu) <=> (S)-4-Amino-5-oxopentanoate. Reaction R04109 (HPK19_23345), as in step 1 of reaction sequence 5.
Step 3: (S)-4-Amino-5-oxopentanoate <=> 5-Aminolevulinate. Reaction R02272 (HPK19_21600, hemL), as in step 2 of reaction sequence 5.
Step 4: 5-Aminolevulinate <=> Porphobilinogen. Reaction R00036 (hemB), as in step 3 of reaction sequence 5.
Step 5: Porphobilinogen <=> Hydroxymethylbilane. Reaction R00084 (hemC), as in step 4 of reaction sequence 5.
Step 6: Hydroxymethylbilane <=> Uroporphyrinogen III. Reaction R03165 (HPK19_23360, cobA), as in step 5 of reaction sequence 5.
Step 7: Uroporphyrinogen III <=> Coproporphyrinogen III. Uroporphyrinogen III <=> Coproporphyrinogen III + 4 CO2 (R03197, EC 4.1.1.37). Catalysed by uroporphyrinogen decarboxylase: hemE (HPK19_12330).
Step 8: Coproporphyrinogen III <=> Protoporphyrinogen IX. Coproporphyrinogen III + 2 S-Adenosyl-L-methionine <=> Protoporphyrinogen IX + 2 CO2 + 2 L-Methionine + 2 5'-Deoxyadenosine (R06895, EC 1.3.98.3). Catalysed by oxygen-independent coproporphyrinogen III oxidase: HPK19_12410.
Step 9: Protoporphyrinogen IX <=> Protoporphyrin. Protoporphyrinogen IX + 3 Oxygen <=> Protoporphyrin + 3 Hydrogen peroxide (R03222, EC 1.3.3.4). Catalysed by protoporphyrinogen/coproporphyrinogen III oxidase: hemY (HPK19_12320).
Step 10: Protoporphyrin <=> Heme. Protoporphyrin + Fe2+ <=> Heme + 2 H+ (R00310, EC 4.98.1.1). Catalysed by protoporphyrin/coproporphyrin ferrochelatase: hemH (HPK19_12325).

[Reaction sequence 15]
Step 1: D-Glyceraldehyde 3-phosphate + Pyruvate <=> 1-Deoxy-D-xylulose 5-phosphate. Pyruvate + D-Glyceraldehyde 3-phosphate <=> 1-Deoxy-D-xylulose 5-phosphate + CO2 (R05636, EC 2.2.1.7). Catalysed by 1-deoxy-D-xylulose-5-phosphate synthase: HPK19_01670.
Step 2: 1-Deoxy-D-xylulose 5-phosphate <=> 2-C-Methyl-D-erythritol 4-phosphate. 2-C-Methyl-D-erythritol 4-phosphate + NADP+ <=> 1-Deoxy-D-xylulose 5-phosphate + NADPH + H+ (R05688, EC 1.1.1.267). Catalysed by 1-deoxy-D-xylulose-5-phosphate reductoisomerase: HPK19_09500.
Step 3: 2-C-Methyl-D-erythritol 4-phosphate <=> 4-(Cytidine 5'-diphospho)-2-C-methyl-D-erythritol. 2-C-Methyl-D-erythritol 4-phosphate + CTP <=> 4-(Cytidine 5'-diphospho)-2-C-methyl-D-erythritol + Diphosphate (R05633, EC 2.7.7.60). Catalysed by 2-C-methyl-D-erythritol 4-phosphate cytidylyltransferase: ispD (HPK19_18450).
Step 4: 4-(Cytidine 5'-diphospho)-2-C-methyl-D-erythritol <=> 2-Phospho-4-(cytidine 5'-diphospho)-2-C-methyl-D-erythritol. 4-(Cytidine 5'-diphospho)-2-C-methyl-D-erythritol + ATP <=> 2-Phospho-4-(cytidine 5'-diphospho)-2-C-methyl-D-erythritol + ADP (R05634, EC 2.7.1.148). Catalysed by 4-diphosphocytidyl-2-C-methyl-D-erythritol kinase: HPK19_18145.
Step 5: 2-Phospho-4-(cytidine 5'-diphospho)-2-C-methyl-D-erythritol <=> 2-C-Methyl-D-erythritol 2,4-cyclodiphosphate. 2-Phospho-4-(cytidine 5'-diphospho)-2-C-methyl-D-erythritol <=> 2-C-Methyl-D-erythritol 2,4-cyclodiphosphate + CMP (R05637, EC 4.6.1.12). Catalysed by 2-C-methyl-D-erythritol 2,4-cyclodiphosphate synthase: HPK19_18455.

Name of this pathway: Biosynthesis of secondary metabolites - Arthrobacter citreus
KEGG pathway acit01110
Class: Pathway map
